One subsystem of Oxford Tomato Core Model (rtsantos3/RiceMM), a genome-scale metabolic model of an organism or community that the file does not name: 4 reactions.

reaction | equation | compartment | EC | gene rule | PMID
ORNCARBAMTRANSFER-RXN:Ornithine carbamoyltransferase | CARBAMOYL-P + L-ORNITHINE ⇌ H+ + L-CITRULLINE + Pi | plastid | 2.1.3.3 | - | -
ARGSUCCINSYN-RXN:argininosuccinate synthetase | 0.35 aATP + 0.65 ATP + L-ASPARTATE + L-CITRULLINE → 0.65 PPi + L-ARGININO-SUCCINATE + AMP + 0.35 aPPI + H+ | cytoplasm | 6.3.4.5 | - | -
ARGSUCCINLYA-RXN:Argininosuccinate lyase | L-ARGININO-SUCCINATE → L-Arginine + Fumarate | cytoplasm | 4.3.2.1 | - | -
ORNITHINE-GLU-AMINOTRANSFORASE-RXN:Ornithine--oxo-acid aminotransferase | 2-KETOGLUTARATE + L-ORNITHINE ⇌ L GLUTAMATE GAMMA SEMIALDEHYDE + L-Glutamate | mitochondrion | 2.6.1.13 | - | -

Subsystem: arginine biosynthesis IV